GCA_000020225.1 (dienerlab/2026_strain_course): L-lysine biosynthesis III
Organism: an organism or community that the file does not name
8 reactions and 6 genes.

- H+ + meso-2,6-Diaminopimelate -> CO2 + L-Lysine in the cytosol. meso-2,6-diaminoheptanedioate carboxy-lyase (L-lysine-forming) (EC 4.1.1.20), encoded by CP001071_1_725.
- ATP + L-Aspartate <-> ADP + 4-Phospho-L-aspartate in the cytosol. ATP:L-aspartate 4-phosphotransferase (EC 2.7.2.4), encoded by CP001071_1_1975.
- Phosphate + NADP + L-Aspartate4-semialdehyde <-> H+ + NADPH + 4-Phospho-L-aspartate in the cytosol. L-Aspartate-4-semialdehyde:NADP+ oxidoreductase (phosphorylating) (EC 1.2.1.11), encoded by CP001071_1_1267.
- Pyruvate + L-Aspartate4-semialdehyde -> H2O + H+ + (2S,4S)-4-Hydroxy-2,3,4,5-tetrahydrodipicolinate in the cytosol. L-Aspartate-4-semialdehyde hydro-lyase (adding pyruvate and cyclizing) (EC 4.3.3.7), encoded by CP001071_1_258.
- H+ + NADH + (2S,4S)-4-Hydroxy-2,3,4,5-tetrahydrodipicolinate -> H2O + NAD + tetrahydrodipicolinate in the cytosol. 2,3,4,5-Tetrahydrodipicolinate:NAD+ oxidoreductase (EC 1.17.1.8), encoded by CP001071_1_257.
- H+ + NADPH + (2S,4S)-4-Hydroxy-2,3,4,5-tetrahydrodipicolinate -> H2O + NADP + tetrahydrodipicolinate in the cytosol. 2,3,4,5-Tetrahydrodipicolinate:NADP+ oxidoreductase (EC 1.17.1.8), encoded by CP001071_1_257.
- H2O + NADP + meso-2,6-Diaminopimelate <-> H+ + NH3 + NADPH + L-2-Amino-6-oxopimelate in the cytosol. meso-2,6-diaminoheptanedioate:NADP+ oxidoreductase (deaminating) (EC 1.4.1.16), encoded by CP001071_1_586.
- L-2-Amino-6-oxopimelate -> H2O + H+ + tetrahydrodipicolinate in the cytosol. rxn03012 (EC 3.5.99.-), no gene assigned.